glycogen degradation I in an organism or community that the file does not name
Subsystem of 4_Group3_ENRICHMENT (AuReMe/MeneVal), a genome-scale metabolic model of an organism or community that the file does not name. It holds 7 reactions and 7 genes.
The model file names no subsystems; reactions are grouped by the subsystem or pathway that their identifiers have in BiGG, VMH, KEGG or MetaCyc, so a group may be only a fragment of its pathway.

1. Maltodextrin phosphorylase
   a glycogen + phosphate -> α-D-glucopyranose 1-phosphate + an α-limit dextrin  (cytosol)
   Genes: (c4215) or (c4194)

2. RXN0-5146
   an α-limit dextrin + H2O -> maltotetraose + a debranched α-limit dextrin  (cytosol)
   Genes: c4218

3. RXN-21092
   a debranched α-limit dextrin + phosphate -> α-D-glucopyranose 1-phosphate + maltotriose  (cytosol)
   Genes: (c4215) or (c4194)

4. 4-alpha-glucanotransferase
   maltotetraose + D-glucopyranose <-> maltose + maltotriose  (cytosol)
   Genes: c4193

5. Maltodextrin glucosidase
   maltotriose + H2O -> D-glucopyranose + maltose  (cytosol)
   Genes: (c4489 and c4497) or (c0513)

6. Maltodextrin phosphorylase
   a debranched α-limit dextrin + phosphate -> α-D-glucopyranose 1-phosphate  (cytosol)
   Genes: (c4194) or (c4215)

7. RXN0-5182
   maltotetraose + phosphate -> maltotriose + α-D-glucopyranose 1-phosphate  (cytosol)
   Genes: (c4215) or (c4194)

Genes: c4193, c4215, c4194, c4218, c4489, c4497, c0513